One subsystem of Burkholderia.gladioli_20_model (LanCong07/maize), a genome-scale metabolic model of Burkholderia gladioli: 8 reactions and 1 gene.
The model file names no subsystems; reactions are grouped by the subsystem or pathway that their identifiers have in BiGG, VMH, KEGG or MetaCyc, so a group may be only a fragment of its pathway.

1. Acetolactate synthase, EC 2.2.1.6
   (S)-2-Acetolactate + Thiamine diphosphate <-> Hydroxy ethyl Thiamin diphosphate + Pyruvate  (cytosol)

2. Aminopeptidase
   H2O + Proline-histidine-glutamine tripeptide -> L-Glutamate + L-Histidine + L-Proline  (cytosol)

3. Aminopeptidase
   H2O + Lysine-glutamine-glycine tripeptide -> L-Glutamate + Glycine + L-Lysine  (cytosol)

4. Aminopeptidase
   H2O + Serine-glutamine-glycine tripeptide -> L-Glutamate + Glycine + L-Serine  (cytosol)

5. Homocitrate synthase
   Acetyl-CoA + 2-Oxoglutarate + H2O + 2 H+ -> Coenzyme A + 2 Hydroxybutane 1 2 4 tricarboxylate C7H7O7  (cytosol)
   MetaNetX MNXR100572

6. 5-methyltetrahydropteroyltriglutamate methyltransferase
   S-Adenosyl-L-homocysteine + H+ + 5 Methyltetrahydropteroyltri L glutamate C25H36N8O12 <-> S-Adenosyl-L-methionine + Tetrahydropteroyltri L glutamate C24H34N8O12  (cytosol)

7. Ornithine carbamoyltransferase
   Carbamoyl phosphate + Ornithine <-> L-Citrulline + H+ + Phosphate  (cytosol)

8. PUTA3, EC 1.2.1.88, 1.5.1.12
   L-Glutamate 5-semialdehyde + H2O + Nicotinamide adenine dinucleotide -> L-Glutamate + 2 H+ + Nicotinamide adenine dinucleotide - reduced  (cytosol)
   Genes: bin2_fa_25
   Rhea 30235, 30236; KEGG R00245; MetaNetX MNXR103352

Subsystem: Amino Acid Metabolism